Valine, leucine, and isoleucine metabolism in Dermacoccus nishinomiyaensis
Subsystem of Dermacoccus_nishinomiyaensis (opencobra/cobratoolbox), a genome-scale metabolic model of Dermacoccus nishinomiyaensis. It holds 38 reactions and 36 genes.

- (R)-2,3-Dihydroxy-3-methylpentanoate + NADP+ <-> H+ + (R)-3-Hydroxy-3-methyl-2-oxopentanoate + NADPH in the cytosol. (R)-2,3-Dihydroxy-3-methylpentanoate:NADP+ oxidoreductase, encoded by g.244937.CDS.1812 or g.244937.CDS.1812.
- (S)-2-Aceto-2-hydroxybutanoate <-> (R)-3-Hydroxy-3-methyl-2-oxopentanoate in the cytosol. (S)-2-Aceto-2-hydroxybutanoate isomerase, encoded by g.244937.CDS.1812 or g.244937.CDS.1812.
- H2O + (S)-3-Hydroxyisobutyryl-CoA -> H+ + CoA + 3-hydroxy-2-methylpropanoate in the cytosol. 3-hydroxyisobutyryl-CoA hydrolase (EC 3.1.2.4), encoded by g.244937.CDS.722 or g.244937.CDS.722.
- NAD+ + 3-hydroxy-2-methylpropanoate -> H+ + NADH + 2-methyl-3-oxopropanoate in the cytosol. 3 hydroxyisobutyrate dehydrogenase, encoded by g.244937.CDS.318 or (g.244937.CDS.1146 or g.244937.CDS.2433 or g.244937.CDS.1539) or g.244937.CDS.318.
- NAD+ + CoA + 2-methyl-3-oxopropanoate -> NADH + CO2 + Propanoyl-CoA in the cytosol. methylmalonate-semialdehyde dehydrogenase (EC 1.2.1.27), encoded by g.244937.CDS.774.
- (R)-2,3-Dihydroxy-3-methylbutanoate -> H2O + 3-methyl-2-oxobutanoate in the cytosol. dihydroxy-acid dehydratase (2,3-dihydroxy-3-methylbutanoate) (EC 4.2.1.9), encoded by g.244937.CDS.1603.
- H+ + CoA + 3-Carboxy-3-hydroxy-4-methylpentanoate <-> H2O + 3-methyl-2-oxobutanoate + Acetyl-CoA in the cytosol. 3-methyl-2-oxobutanoate synthase, encoded by g.244937.CDS.1813.
- 3-methyl-2-oxobutanoate + NAD+ + CoA -> NADH + CO2 + isobutyryl-CoA(4-) in the cytosol. 2-oxoisovalerate dehydrogenase (acylating; 3-methyl-2-oxobutanoate) (EC 1.2.1.25), no gene assigned.
- O2 + 2 isobutyryl-CoA(4-) -> 2 H2O + 2 2-Methylprop-2-enoyl-CoA in the cytosol. acyl-CoA dehydrogenase (Isobutiryl-CoA) (EC 1.3.99.2), encoded by g.244937.CDS.825 or g.244937.CDS.1042 or g.244937.CDS.2828 or g.244937.CDS.374.
- FAD + isobutyryl-CoA(4-) <-> FADH2 + 2-Methylprop-2-enoyl-CoA in the cytosol. 2-Methylpropanoyl-coa[c]:(acceptor) 2,3-oxidoreductase, encoded by g.244937.CDS.1460.
- dihydrolipoamide + isobutyryl-CoA(4-) <-> CoA + S-(2-Methylpropanoyl)-dihydrolipoamide in the cytosol. 2-methylpropanoyl-coa[c]:enzyme N6-(dihydrolipoyl)lysine, encoded by g.244937.CDS.1687.
- 2-Oxoglutarate + L-valine <-> L-glutamate(1-) + 3-methyl-2-oxobutanoate in the cytosol. valine transaminase (EC 2.6.1.42, 2.6.1.6), encoded by g.244937.CDS.1296.
- pyruvate + L-valine <-> 3-methyl-2-oxobutanoate + L-alanine in the cytosol. Valine-pyruvate aminotransferase, reversible (EC 2.6.1.66), encoded by g.244937.CDS.940.
- 2-Oxoglutarate + L-isoleucine <-> L-glutamate(1-) + 3-methyl-2-oxopentanoate in the cytosol. isoleucine transaminase (EC 2.6.1.42), encoded by g.244937.CDS.1296.
- NAD+ + CoA + 3-methyl-2-oxopentanoate -> NADH + 2-methylbutanoyl-CoA(4-) + CO2 in the cytosol. 2-oxoisovalerate dehydrogenase (acylating; 3-methyl-2-oxopentanoate) (EC 1.2.1, 1.2.1.25), no gene assigned.
- 2-methylbutanoyl-CoA(4-) + dihydrolipoamide <-> CoA + S-(2-Methylbutanoyl)-dihydrolipoamide in the cytosol. (S)-2-methylbutanoyl-CoA:enzyme N6-(dihydrolipoyl)lysine S-(2-methylbutanoyl)transferase, encoded by g.244937.CDS.1687.
- dihydrolipoamide + Isovaleryl-CoA <-> CoA + S-(2-Methylbutanoyl)-dihydrolipoamide in the cytosol. 3-methylbutanoyl-CoA:enzyme N6-(dihydrolipoyl)lysine, encoded by g.244937.CDS.1687.
- 2-methylbutanoyl-CoA(4-) + FAD <-> FADH2 + 2-methylcrotonoyl-CoA(4-) in the cytosol. (S)-2-methylbutanoyl-coa[c]:acceptor 2,3-oxidoreductase, encoded by g.244937.CDS.1460.
- 2 2-methylbutanoyl-CoA(4-) + O2 -> 2 H2O + 2 2-methylcrotonoyl-CoA(4-) in the cytosol. (S)-2-methylbutanoyl-CoA:oxygen 2,3-oxidoreductase (EC 1.3.99.2), encoded by g.244937.CDS.2828 or g.244937.CDS.374 or g.244937.CDS.1042 or g.244937.CDS.825.
- 2-Oxoglutarate + L-leucine <-> L-glutamate(1-) + 4-methyl-2-oxopentanoate in the cytosol. leucine transaminase (EC 2.6.1.42, 2.6.1.6, 2.6.1.67), encoded by g.244937.CDS.1296.
- NAD+ + CoA + 4-methyl-2-oxopentanoate <-> NADH + CO2 + Isovaleryl-CoA in the cytosol. 2-oxoisovalerate dehydrogenase (acylating; 4-methyl-2-oxopentaoate) (EC 1.2.1, 1.2.1.25), no gene assigned.
- FAD + Isovaleryl-CoA <-> FADH2 + 3-methylbut-2-enoyl-CoA(4-) in the cytosol. 3-Methylbutanoyl-CoA:(acceptor) 2,3-oxidoreductase, encoded by g.244937.CDS.745 or g.244937.CDS.709.
- ATP + Bicarbonate + 3-methylbut-2-enoyl-CoA(4-) <-> H+ + ADP + phosphate + trans-3-methylglutaconyl-CoA(5-) in the cytosol. Methylcrotonyl-CoA carboxylase, encoded by g.244937.CDS.564 or (g.244937.CDS.235 and unknown gene).
- (R)-2,3-Dihydroxy-3-methylpentanoate -> H2O + 3-methyl-2-oxopentanoate in the cytosol. Dihydroxy-acid dehydratase (2,3-dihydroxy-3-methylpentanoate) (EC 4.2.1.9), encoded by g.244937.CDS.1603.
- NAD+ + 3-Carboxy-2-hydroxy-4-methylpentanoate <-> H+ + NADH + 3-Carboxy-4-methyl-2-oxopentanoate in the cytosol. 3-isopropylmalate dehydrogenase (EC 1.1.1.85), encoded by g.244937.CDS.1338 or g.244937.CDS.1338.
- H+ + 3-Carboxy-4-methyl-2-oxopentanoate -> CO2 + 4-methyl-2-oxopentanoate in the cytosol. 2-Oxo-4-methyl-3-carboxypentanoate decarboxylation (EC 1.1.1.85), encoded by g.244937.CDS.1338.
- 3-Carboxy-2-hydroxy-4-methylpentanoate <-> H2O + 2-Isopropylmaleate in the cytosol. 3-isopropylmalate dehydratase (EC 4.2.1.33), encoded by g.244937.CDS.1144 or g.244937.CDS.1233 or (g.244937.CDS.1233 and g.244937.CDS.1144).
- H2O + 2-Isopropylmaleate <-> 3-Carboxy-3-hydroxy-4-methylpentanoate in the cytosol. 2-isopropylmalate hydratase (EC 4.2.1.33), encoded by g.244937.CDS.1144 or g.244937.CDS.1233 or (g.244937.CDS.1144 and g.244937.CDS.1233).
- NADP+ + (R)-2,3-Dihydroxy-3-methylbutanoate <-> H+ + NADPH + (S)-2-Acetolactate in the cytosol. ketol-acid reductoisomerase (2,3-dihydroxy-3-methylbutanoate) (EC 1.1.1.383, 1.1.1.86), encoded by g.244937.CDS.1812 or g.244937.CDS.1812.
- Thiamine diphosphate + (S)-2-Acetolactate <-> Hydroxy ethyl Thiamin diphosphate + pyruvate in the cytosol. 2-Acetolactate pyruvate-lyase (carboxylating) (EC 2.2.1.6), encoded by (g.244937.CDS.2715 or g.244937.CDS.1937) and g.244937.CDS.1805.
- 2-Oxobutanoate + Hydroxy ethyl Thiamin diphosphate <-> (S)-2-Aceto-2-hydroxybutanoate + Thiamine diphosphate in the cytosol. (S)-2-Aceto-2-hydroxybutanoate pyruvate-lyase (carboxylating), encoded by g.244937.CDS.1805 and (g.244937.CDS.1937 or g.244937.CDS.2715).
- H+ + Thiamine diphosphate + pyruvate -> CO2 + Hydroxy ethyl Thiamin diphosphate in the cytosol. pyruvatethiamin diphosphate acetaldehydetransferase, encoded by ((g.244937.CDS.1937 or g.244937.CDS.2715) and g.244937.CDS.1805) or g.244937.CDS.1373 or (g.244937.CDS.146 and g.244937.CDS.596).
- Thiamine diphosphate + S-Acetyldihydrolipoamide -> lipoamide + Hydroxy ethyl Thiamin diphosphate in the cytosol. Lipoamide synthase, encoded by g.244937.CDS.1373 or (g.244937.CDS.146 and g.244937.CDS.596).
- (S)-2-Acetolactate <-> 2-Oxo-3-hydroxyisovalerate in the cytosol. (S)-2-Acetolactate isomerase, encoded by g.244937.CDS.1812.
- NADP+ + (R)-2,3-Dihydroxy-3-methylbutanoate <-> H+ + NADPH + 2-Oxo-3-hydroxyisovalerate in the cytosol. ketol-acid reductoisomerase (2,3-dihydroxy-3-methylbutanoate), encoded by g.244937.CDS.1812 or g.244937.CDS.1812.
- CoA + 2-methylacetoacetyl-CoA(4-) -> Acetyl-CoA + Propanoyl-CoA in the cytosol. 2-Methylacetyl-CoA thiolase (EC 2.3.1.16, 2.3.1.9), encoded by g.244937.CDS.2223 or g.244937.CDS.1277 or g.244937.CDS.74 or g.244937.CDS.1283.
- NAD+ + CoA + 3-oxopropanoate -> NADH + CO2 + Acetyl-CoA in the cytosol. methylmalonate-semialdehyde dehydrogenase (malonic semialdehyde) (EC 1.2.1, 1.2.1.18, 1.2.1.27), encoded by g.244937.CDS.774.
- acetoacetate + Succinyl-CoA -> Acetoacetyl-CoA + Succinate in the cytosol. 3-oxoacid CoA-transferase (Succinyl-CoA: acetoacetate) (EC 2.8.3.5), encoded by g.244937.CDS.2049 or g.244937.CDS.2069.